One subsystem of 165096.0 (lanl/friendlyNets), a genome-scale metabolic model of Weissella koreensis: 3 reactions.
The model file names no subsystems; reactions are grouped by the subsystem or pathway that their identifiers have in BiGG, VMH, KEGG or MetaCyc, so a group may be only a fragment of its pathway.

1. rxn43975_c0, EC 2.7.1.185
   ATP + Mevalonic acid -> (3R)-5-hydroxy-3-methyl-3-(phosphonatooxy)pentanoate + ADP + H+  (cytosol)

2. (R)-mevalonate 3-phosphate 5-hosphotransferase, EC 2.7.1.186
   ATP + (3R)-5-hydroxy-3-methyl-3-(phosphonatooxy)pentanoate -> (3R)-3-methyl-3,5-bis(phosphonatooxy)pentanoate + ADP + H+  (cytosol)

3. rxn41263_c0, EC 4.1.1.110
   H+ + (3R)-3-methyl-3,5-bis(phosphonatooxy)pentanoate -> Isopentenyl phosphate + Phosphate + CO2  (cytosol)

Subsystem: mevalonate pathway III (archaea)